# Cardiolipin Biosynthesis CL(22:5(4Z,7Z,10Z,13Z,16Z)/18:2(9Z,12Z)/20:3(11Z,14Z,17Z)/14:0) (SMP0705215)

Organism: Rattus norvegicus
Category: Metabolite Pathway / Metabolic

## Description
Cardiolipin (CL) is an important component of the inner mitochondrial membrane where it constitutes about 20% of the total lipid composition. It is essential for the optimal function of numerous enzymes that are involved in mitochondrial energy metabolism (Wikipedia). Cardiolipin biosynthesis occurs mainly in the mitochondria, but there also exists an alternative synthesis route for CDP-diacylglycerol that takes place in the endoplasmic reticulum. This second route may supplement this pathway. All membrane-localized enzymes are coloured dark green in the image. First, dihydroxyacetone phosphate (or glycerone phosphate) from glycolysis is used by the cytosolic enzyme glycerol-3-phosphate dehydrogenase [NAD(+)] to synthesize sn-glycerol 3-phosphate. Second, the mitochondrial outer membrane enzyme glycerol-3-phosphate acyltransferase esterifies an acyl-group to the sn-1 position of sn-glycerol 3-phosphate to form 1-acyl-sn-glycerol 3-phosphate (lysophosphatidic acid or LPA). Third, the enzyme 1-acyl-sn-glycerol-3-phosphate acyltransferase converts LPA into phosphatidic acid (PA or 1,2-diacyl-sn-glycerol 3-phosphate) by esterifying an acyl-group to the sn-2 position of the glycerol backbone. PA is then transferred to the inner mitochondrial membrane to continue cardiolipin synthesis. Fourth, magnesium-dependent phosphatidate cytidylyltransferase catalyzes the conversion of PA into CDP-diacylglycerol. Fifth, CDP-diacylglycerol--glycerol-3-phosphate 3-phosphatidyltransferase synthesizes phosphatidylglycerophosphate (PGP). Sixth, phosphatidylglycerophosphatase and protein-tyrosine phosphatase dephosphorylates PGP to form phosphatidylglycerol (PG). Last, cardiolipin synthase catalyzes the synthesis of cardiolipin by transferring a phosphatidyl group from a second CDP-diacylglycerol to PG. It requires a divalent metal cation cofactor.

## References
PMID 15057822, PMID 22673903, PMID 15489334, PMID 15632090